# Efferocytosis - Rhizobium sp. 32-5/1
KEGG pathway rhio04148
Organism: Rhizobium sp. 32-5/1 (Prokaryotes > Bacteria > Alphaproteobacteria > Rhizobium)
Projected from a reference pathway through KEGG orthologs, so not all of it need apply to this organism.
Only part of this genome's gene assignments is listed here.
Class: Cellular Processes > Transport and catabolism

Genes
* rocF (P6U16_14000): arginase [K01476; EC 3.5.3.1]
* odc2 (P6U16_15535): ornithine decarboxylase [K01581; EC 4.1.1.17]
